AGORA2 Acinetobacter johnsonii CIP 64 6: Glycine, serine, alanine, and threonine metabolism
Organism: Acinetobacter johnsonii CIP 64 6
20 reactions and 28 genes.

- ammonioacetone + H2O + O2 → Hydrogen peroxide + methylglyoxal + Ammonium in the cytosol. Aminoacetone:Oxygen Oxidoreductase (Deaminating) (Flavin-Containing) (EC 1.4.3.21, 1.4.3.4, 1.4.3.6), encoded by WP_026056404.1.
- O-Acetyl-L-serine + Pyrazole ⇌ Acetate + beta-Pyrazol-1-ylalanine + H+ in the cytosol. O3-acetyl-L-serine:pyrazole 1-(2-amino-2-carboxyethyl)transferase, encoded by WP_004696630.1.
- L-aspartate + ATP → 4-Phospho-L-aspartate + ADP in the cytosol. aspartate kinase, irreversible, encoded by 1217663.3.2143.peg.
- L-Aspartate 4-semialdehyde + NADP+ + phosphate ⇌ 4-Phospho-L-aspartate + H+ + NADPH in the cytosol. aspartate-semialdehyde dehydrogenase (EC 1.2.1.11), encoded by 1217663.3.204_2.peg.
- Choline + NAD+ → betaine aldehyde + H+ + NADH in the cytosol. choline dehydrogenase (EC 1.1.1.-, 1.1.1.1), encoded by (WP_004696643.1 or F986_RS15310) or (F986_RS15770 or F986_RS03205 or F986_RS16155 or F986_RS12105).
- betaine aldehyde + H2O + NAD+ → glycine betaine + 2 H+ + NADH in the cytosol. betaine-aldehyde dehydrogenase (EC 1.2.1.8), encoded by F986_RS15315.
- betaine aldehyde + H2O + NADP+ → glycine betaine + 2 H+ + NADPH in the cytosol. betaine-aldehyde dehydrogenase (EC 1.2.1.8), encoded by F986_RS15315.
- S-Aminomethyldihydrolipoylprotein + 5,6,7,8-Tetrahydrofolate → Dihydrolipolprotein + 5,10-Methylenetetrahydrofolate + Ammonium in the cytosol. glycine cleavage complex (EC 2.1.2.10), encoded by (unknown gene and F986_RS06380) or (WP_004693903.1 or F986_RS08115).
- Dihydrolipolprotein + NAD+ → H+ + Lipoylprotein + NADH in the cytosol. glycine-cleavage complex (EC 1.8.1.4), encoded by F986_RS16985 or (F986_RS06380 and unknown genes and F986_RS06380).
- L-serine + 5,6,7,8-Tetrahydrofolate ⇌ Glycine + H2O + 5,10-Methylenetetrahydrofolate in the cytosol. Glycine Hydroxymethyltransferase, Reversible (EC 2.1.2.1), encoded by 1217663.3.2081.peg.
- H+ + 3-hydroxypyruvate + NADH ⇌ D-glycerate + NAD+ in the cytosol. glycerate dehydrogenase (EC 1.1.1.29), encoded by F986_RS14370 or F986_RS14370 or F986_RS14370.
- H+ + 3-hydroxypyruvate + NADPH ⇌ D-glycerate + NADP+ in the cytosol. Glycerate dehydrogenase (NADP) (EC 1.1.1.79, 1.1.1.81), encoded by F986_RS14370 or F986_RS14370.
- L-homoserine + NAD+ ⇌ L-Aspartate 4-semialdehyde + H+ + NADH in the cytosol. homoserine dehydrogenase (NADH) (EC 1.1.1.3), encoded by 1217663.3.412.peg.
- L-homoserine + NADP+ ⇌ L-Aspartate 4-semialdehyde + H+ + NADPH in the cytosol. homoserine dehydrogenase (NADPH) (EC 1.1.1.3), encoded by 1217663.3.412.peg.
- ATP + L-homoserine → ADP + H+ + O-phosphonato-L-homoserine(2-) in the cytosol. homoserine kinase (EC 2.7.1.39), encoded by 1217663.3.1346_6.peg or 1217663.3.3282_6.peg.
- H2O + O-phosphonato-L-homoserine(2-) → phosphate + L-threonine in the cytosol. Threonine Synthase (EC 4.2.3.1), encoded by 1217663.3.413.peg.
- L-threonine → 2-Oxobutanoate + Ammonium in the cytosol. L-Threonine Deaminase (EC 4.3.1.19), encoded by 1217663.3.2416_3.peg.
- 3-Phospho-D-glycerate + NAD+ ⇌ 3-phosphonatooxypyruvate(3-) + H+ + NADH in the cytosol. 3-Phospho-D-glycerateNAD+ 2-oxidoreductase (EC 1.1.1.95), encoded by 1217663.3.255.peg or 1217663.3.3176.peg.
- 3-phosphonatooxypyruvate(3-) + L-glutamate → 2-Oxoglutarate + O-Phospho-L-serine in the cytosol. Phosphoserine Transaminase (EC 2.6.1.52), encoded by 1217663.3.1961_2.peg.
- H2O + O-Phospho-L-serine → phosphate + L-serine in the cytosol. Phosphoserine Phosphatase (L-Serine) (EC 3.1.3.3), encoded by 1217663.3.221_4.peg or 1217663.3.3447_4.peg or 1217663.3.742_4.peg.